Peptidoglycan biosynthesis in Dyella thiooxydans
Subsystem of KBase model GCF_001641285.1, a genome-scale metabolic model of Dyella thiooxydans. It holds 7 reactions and 4 genes.
The model file names no subsystems; reactions are grouped by the subsystem or pathway that their identifiers have in BiGG, VMH, KEGG or MetaCyc, so a group may be only a fragment of its pathway.

1. Undecaprenyl-diphosphate phosphohydrolase (rxn03901_c0), EC 3.6.1.27
   H2O + Bactoprenyl diphosphate => Phosphate + 2 H+ + Undecaprenylphosphate  (cytosol)
   Genes: ATSB10_RS14570

2. UDPMurAc(oyl-L-Ala-D-gamma-Glu-L-Lys-D-Ala-D-Ala):undecaprenyl-phosphate phospho-N-acetylmuramoyl-pentapeptide-transferase (rxn03903_c0), EC 2.7.8.13
   Undecaprenylphosphate + UDPMurAc(oyl-L-Ala-D-gamma-Glu-L-Lys-D-Ala-D-Ala) <=> UMP + MurAc(oyl-L-Ala-D-gamma-Glu-L-Lys-D-Ala-D-Ala)-diphospho- undecaprenol  (cytosol)
   Genes: ATSB10_RS11180

3. UDP-N-acetylmuramoyl-L-alanyl-gamma-D-glutamyl-meso-2,6-diaminopimeloyl-D-alanyl-D-alanine:undecaprenyl-phosphate phospho-N-acetylmuramoyl-pentapeptide-transferase (rxn03904_c0), EC 2.7.8.13
   Undecaprenylphosphate + UDP-N-acetylmuramoyl-L-alanyl-D-glutamyl-6-carboxy-L-lysyl-D-alanyl- D-alanine <=> UMP + Undecaprenyl-diphospho-N-acetylmuramoyl-L-alanyl-D-glutamyl-meso-2-6-diaminopimeloyl-D-alanyl-D-alanine  (cytosol)
   Genes: ATSB10_RS11180

4. UDP-N-acetyl-D-glucosamine:undecaprenyl-diphospho-N-acetylmuramoyl-L-alanyl-gamma-D-glutamyl-meso-2,6-diaminopimeloyl-D-alanyl-D-alanine 4-beta-N-acetylglucosaminlytransferase (rxn03408_c0), EC 2.4.1.227
   UDP-N-acetylglucosamine + Undecaprenyl-diphospho-N-acetylmuramoyl-L-alanyl-D-glutamyl-meso-2-6-diaminopimeloyl-D-alanyl-D-alanine <=> UDP + Undecaprenyl-diphospho-N-acetylmuramoyl--N-acetylglucosamine-L-ala-D-glu-meso-2-6-diaminopimeloyl-D-ala-D-ala  (cytosol)
   Genes: ATSB10_RS11170

5. Undecaprenyl-diphospho-N-acetylmuramoyl-(N-acetylglucosamine)- (rxn03409_c0), EC 6.3.1.2
   ATP + NH3 + Undecaprenyl-diphospho-N-acetylmuramoyl--N-acetylglucosamine-L-ala-D-glu-meso-2-6-diaminopimeloyl-D-ala-D-ala => ADP + Phosphate + H+ + Undecaprenyl-diphospho-N-acetylmuramoyl-(N-acetylglucosamine)-L-alanyl-D-glutaminyl-meso-2,6-diaminopimeloyl-D-alanyl-D-alanine  (cytosol)
   Genes: ATSB10_RS14590

6. UDP-N-acetyl-D-glucosamine:N-acetyl-alpha-D-muramyl(oyl-L-Ala-gamma-D-Glu-L-Lys-D-Ala-D-Ala)-diphosphoundecaprenol 4-beta-N-acetylglucosaminlytransferase (rxn03933_c0), EC 2.4.1.227
   UDP-N-acetylglucosamine + MurAc(oyl-L-Ala-D-gamma-Glu-L-Lys-D-Ala-D-Ala)-diphospho- undecaprenol <=> UDP + Undecaprenyl-diphospho-N-acetylmuramoyl-(N-acetylglucosamine)-L-alanyl-gamma-D-glutamyl-L-lysyl-D-alanyl-D-alanine  (cytosol)
   Genes: ATSB10_RS11170

7. Undecaprenyl-diphospho-N-acetylmuramoyl-(N-acetylglucosamine)-L-alanyl-gamma-D-glutamyl-L-lysyl-D-alanyl-D-alanine:ammonia ligase (ADP-forming) (rxn03407_c0), EC 6.3.5.-
   ATP + NH3 + Undecaprenyl-diphospho-N-acetylmuramoyl-(N-acetylglucosamine)-L-alanyl-gamma-D-glutamyl-L-lysyl-D-alanyl-D-alanine => ADP + Phosphate + H+ + Undecaprenyl-diphospho-N-acetylmuramoyl-(N-acetylglucosamine)-L-alanyl-D-isoglutaminyl-L-lysyl-D-alanyl-D-alanine  (cytosol)
   Genes: ATSB10_RS14590